L-isoleucine biosynthesis II in Klebsiella variicola
Subsystem of Klebsiella_variicola_Metacyc (JunGeng/Microbiota-D3), a genome-scale metabolic model of Klebsiella variicola. It holds 3 reactions and 8 genes.

1. 2,3-dihydroxy-3-methylvalerate hydro-lyase;(R)-2,3-dihydroxy-3-methylpentanoate dehydratase;dihydroxy-acid dehydratase (DIHYDROXYMETVALDEHYDRAT-RXN), EC 4.2.1.9
   (R)-2,3-dihydroxy-3-methylpentanoate => (S)-3-methyl-2-oxopentanoate + H2O  (system)
   Genes: WP_008807979.1

2. branched-chain-amino-acid aminotransferase;isoleucine transaminase;L-isoleucine:2-oxoglutarate aminotransferase (BRANCHED-CHAINAMINOTRANSFERILEU-RXN), EC 2.6.1.42
   2-oxoglutarate + L-isoleucine <=> (S)-3-methyl-2-oxopentanoate + L-glutamate  (system)
   Genes: WP_008807980.1

3. (S)-2-aceto-2-hydroxybutanoate synthase;acetohydroxybutanoate synthase;pyruvate:2-oxobutanoate acetaldehydetransferase (decarboxylating) (ACETOOHBUTSYN-RXN), EC 2.2.1.6
   2-oxobutanoate + H+ + pyruvate => (S)-2-aceto-2-hydroxybutanoate + CO2  (system)
   Genes: WP_002888536.1 or WP_002923283.1 or WP_004173858.1 or WP_008807441.1 or WP_008807981.1 or WP_008807982.1